# Propanoate metabolism - Limosilactobacillus fermentum CECT 5716
KEGG pathway lfr00640
Organism: Limosilactobacillus fermentum CECT 5716 (Prokaryotes > Bacteria > Bacilli > Limosilactobacillus)
Genes are placed on KEGG's reference pathway by orthology. The organism may not use every step.
Class: Metabolism > Carbohydrate metabolism

[Reactions]
* Propanoyl phosphate <=> Propanoyl-CoA. Propanoyl-CoA + Orthophosphate <=> Propanoyl phosphate + CoA (R00921, EC 2.3.1.8). Catalysed by phosphate acetyltransferase: LC40_0263.
* Enzyme N6-(dihydrolipoyl)lysine => Enzyme N6-(lipoyl)lysine. Enzyme N6-(dihydrolipoyl)lysine + NAD+ <=> Enzyme N6-(lipoyl)lysine + NADH + H+ (R07618, EC 1.8.1.4). Catalysed by dihydrolipoyl dehydrogenase: LC40_0740.
* Propanoate <=> Propanoyl phosphate. ATP + Propanoate <=> ADP + Propanoyl phosphate (R01353, EC 2.7.2.1). Catalysed by acetate kinase: LC40_0370.
* Acetyl-CoA => Malonyl-CoA. ATP + Acetyl-CoA + HCO3- <=> ADP + Orthophosphate + Malonyl-CoA (R00742, EC 6.4.1.2). Catalysed by acetyl-CoA carboxylase, biotin carboxylase subunit: LC40_0225, LC40_1018; acetyl-CoA carboxylase carboxyl transferase subunit alpha: LC40_0226.
* 2-Hydroxybutanoic acid <=> 2-Oxobutanoate. 2-Hydroxybutanoic acid + NAD+ <=> 2-Oxobutanoate + NADH + H+ (R01000, EC 1.1.1.27). Catalysed by L-lactate dehydrogenase: LC40_0173, LC40_0246, LC40_0410, LC40_0532, LC40_0923.
* Hydroxyacetone => Propane-1,2-diol. Propane-1,2-diol + NAD+ <=> Hydroxyacetone + NADH + H+ (R10717, EC 1.1.1.6). Catalysed by glycerol dehydrogenase: LC40_0436.
* (S)-Lactaldehyde <=> Methylglyoxal. (S)-Lactaldehyde + NAD+ <=> Methylglyoxal + NADH + H+ (R10715, EC 1.1.1.6). Catalysed by glycerol dehydrogenase: LC40_0436.
* Propanal => Propane-1-ol. Propane-1-ol + NAD+ <=> Propanal + NADH + H+ (R02377, EC 1.1.1.202). Catalysed by 1,3-propanediol dehydrogenase: LC40_0501.
